One subsystem of model_acidophilus_test (BioSystemsUM/biomeneco), a genome-scale metabolic model of an organism or community that the file does not name: 4 reactions.

1. 5,6-Dihydrouracil + NAD+ <=> Uracil + NADH + H+, EC 1.3.1.1
   5,6-Dihydrouracil + NAD+ ⇌ H+ + NADH + Uracil  (inside)

2. 5,6-Dihydrouracil + NADP+ <=> Uracil + NADPH + H+, EC 1.3.1.2
   5,6-Dihydrouracil + NADP+ ⇌ H+ + NADPH + Uracil  (inside)

3. 5,6-Dihydrouracil + H2O <=> 3-Ureidopropionate, EC 3.5.2.2
   H2O + 5,6-Dihydrouracil ⇌ 3-Ureidopropionate  (inside)

4. 3-Ureidopropionate + H2O <=> beta-Alanine + CO2 + Ammonia, EC 3.5.1.6
   H2O + 3-Ureidopropionate ⇌ Ammonia + beta-Alanine + CO2  (inside)

Subsystem: beta-Alanine metabolism